Urea cycle in Streptococcus pneumoniae gamPNI0373
Subsystem of AGORA2 Streptococcus pneumoniae gamPNI0373, a genome-scale metabolic model of Streptococcus pneumoniae gamPNI0373, version 2.01. It holds 3 reactions and 2 genes.

- L-Glutamate 5-semialdehyde => 1-Pyrroline-5-carboxylate + H2O + H+ in the cytosol. L-Glutamate 5-Semialdehyde Dehydratase (Spontaneous), no gene assigned.
- Carbamoyl phosphate + Ornithine <=> L-citrulline + H+ + phosphate in the cytosol. ornithine carbamoyltransferase (EC 2.1.3.3), encoded by 697283.3.2101_21.peg.
- S-Adenosylmethioninamine + Putrescine => 5-Methylthioadenosine + H+ + Spermidine in the cytosol. Spermidine Synthase (EC 2.5.1.16), encoded by HMPREF1038_RS04615.

Genes: 697283.3.2101_21.peg, HMPREF1038_RS04615